Microbial metabolism in diverse environments - Brevundimonas vitis (part 1 of 2)
KEGG pathway bvit01120
Organism: Brevundimonas vitis (Prokaryotes > Bacteria > Alphaproteobacteria > Brevundimonas)
The steps and any description are KEGG's general ones. This genome's genes are matched to them by orthology.
Class: Pathway map

Pentose phosphate pathway, non-oxidative phase, fructose-6P => ribose-5P (module M00007, complete in this genome)
(1) D-Fructose 6-phosphate + D-Glyceraldehyde 3-phosphate <=> D-Erythrose 4-phosphate + D-Xylulose 5-phosphate (R01067, EC 2.2.1.1). Catalysed by transketolase: tkt (JIP62_05425).
(2) D-Erythrose 4-phosphate + D-Fructose 6-phosphate <=> Sedoheptulose 7-phosphate + D-Glyceraldehyde 3-phosphate. Sedoheptulose 7-phosphate + D-Glyceraldehyde 3-phosphate <=> D-Erythrose 4-phosphate + D-Fructose 6-phosphate (R08575, EC 2.2.1.2). Catalysed by transaldolase: fsa (JIP62_09425).
(3) Sedoheptulose 7-phosphate + D-Glyceraldehyde 3-phosphate <=> D-Ribose 5-phosphate + D-Xylulose 5-phosphate (R01641, EC 2.2.1.1). Catalysed by transketolase: tkt.
(4) D-Xylulose 5-phosphate <=> D-Ribulose 5-phosphate. D-Ribulose 5-phosphate <=> D-Xylulose 5-phosphate (R01529, EC 5.1.3.1). Catalysed by ribulose-phosphate 3-epimerase: JIP62_08390.
(5) D-Ribulose 5-phosphate <=> D-Ribose 5-phosphate. D-Ribose 5-phosphate <=> D-Ribulose 5-phosphate (R01056, EC 5.3.1.6). Catalysed by ribose 5-phosphate isomerase A: rpiA (JIP62_13835).

Entner-Doudoroff pathway, glucose-6P => glyceraldehyde-3P + pyruvate (module M00008, complete in this genome)
(1) beta-D-Glucose 6-phosphate <=> D-Glucono-1,5-lactone 6-phosphate. beta-D-Glucose 6-phosphate + NADP+ <=> D-Glucono-1,5-lactone 6-phosphate + NADPH + H+ (R02736, EC 1.1.1.363, 1.1.1.49). Catalysed by glucose-6-phosphate 1-dehydrogenase: zwf (JIP62_08210).
(2) D-Glucono-1,5-lactone 6-phosphate <=> 6-Phospho-D-gluconate. D-Glucono-1,5-lactone 6-phosphate + H2O <=> 6-Phospho-D-gluconate (R02035, EC 3.1.1.31). Catalysed by 6-phosphogluconolactonase: pgl (JIP62_08215).
(3) 6-Phospho-D-gluconate <=> 2-Dehydro-3-deoxy-6-phospho-D-gluconate. 6-Phospho-D-gluconate <=> 2-Dehydro-3-deoxy-6-phospho-D-gluconate + H2O (R02036, EC 4.2.1.12). Catalysed by phosphogluconate dehydratase: JIP62_08220.
(4) 2-Dehydro-3-deoxy-6-phospho-D-gluconate <=> D-Glyceraldehyde 3-phosphate + Pyruvate (R05605, EC 4.1.2.14). Catalysed by 2-dehydro-3-deoxyphosphogluconate aldolase / (4S)-4-hydroxy-2-oxoglutarate aldolase: JIP62_08550.

Assimilatory sulfate reduction, sulfate => H2S (module M00176, complete in this genome)
(1) Sulfate <=> Adenylyl sulfate. ATP + Sulfate <=> Diphosphate + Adenylyl sulfate (R00529, EC 2.7.7.4). Catalysed by bifunctional enzyme CysN/CysC: cysN (JIP62_06710); sulfate adenylyltransferase subunit 2: cysD (JIP62_06705).
(2) Adenylyl sulfate <=> 3'-Phosphoadenylyl sulfate. ATP + Adenylyl sulfate <=> ADP + 3'-Phosphoadenylyl sulfate (R00509, EC 2.7.1.25). Catalysed by bifunctional enzyme CysN/CysC: cysN.
(3) 3'-Phosphoadenylyl sulfate <=> Sulfite. Thioredoxin + 3'-Phosphoadenylyl sulfate <=> Thioredoxin disulfide + Sulfite + Adenosine 3',5'-bisphosphate (R02021, EC 1.8.4.8). Catalysed by phosphoadenosine phosphosulfate reductase: JIP62_06605.
(4) Sulfite <=> Hydrogen sulfide. Hydrogen sulfide + 3 NADP+ + 3 H2O <=> Sulfite + 3 NADPH + 3 H+ (R00858, EC 1.8.1.2). Catalysed by sulfite reductase (NADPH) flavoprotein alpha-component: JIP62_06855; sulfite reductase (NADPH) hemoprotein beta-component: JIP62_06600.

CAM (Crassulacean acid metabolism), dark (module M00168, complete in this genome)
(1) Phosphoenolpyruvate + CO2 <=> Oxaloacetate. Orthophosphate + Oxaloacetate <=> H2O + Phosphoenolpyruvate + CO2 (R00345, EC 4.1.1.31). Catalysed by phosphoenolpyruvate carboxylase: ppc (JIP62_11755).
(2) Oxaloacetate <=> (S)-Malate. (S)-Malate + NAD+ <=> Oxaloacetate + NADH + H+ (R00342, EC 1.1.1.37). Catalysed by malate dehydrogenase: mdh (JIP62_09025).

CAM (Crassulacean acid metabolism), light (module M00169, complete in this genome)
(1) (S)-Malate <=> Pyruvate + CO2. (S)-Malate + NADP+ <=> Pyruvate + CO2 + NADPH + H+ (R00216, EC 1.1.1.40). Catalysed by malate dehydrogenase (oxaloacetate-decarboxylating)(NADP+): JIP62_10010.
(2) Pyruvate <=> Phosphoenolpyruvate. ATP + Pyruvate + Orthophosphate <=> AMP + Phosphoenolpyruvate + Diphosphate (R00206, EC 2.7.9.1). Catalysed by pyruvate, orthophosphate dikinase: JIP62_13185.

Reductive pentose phosphate cycle (Calvin cycle) (module M00165, partly present)
(1) CO2 + D-Ribulose 1,5-bisphosphate <=> 3-Phospho-D-glycerate. Reaction R00024. No gene is listed for this step.
(2) 3-Phospho-D-glycerate <=> 3-Phospho-D-glyceroyl phosphate. ATP + 3-Phospho-D-glycerate <=> ADP + 3-Phospho-D-glyceroyl phosphate (R01512, EC 2.7.2.3). Catalysed by phosphoglycerate kinase: JIP62_05445.
(3) 3-Phospho-D-glyceroyl phosphate <=> D-Glyceraldehyde 3-phosphate. D-Glyceraldehyde 3-phosphate + Orthophosphate + NAD+ <=> 3-Phospho-D-glyceroyl phosphate + NADH + H+ (R01061, EC 1.2.1.12). Catalysed by glyceraldehyde 3-phosphate dehydrogenase (phosphorylating): gap (JIP62_05440).
(4) D-Glyceraldehyde 3-phosphate <=> Glycerone phosphate (R01015, EC 5.3.1.1). Catalysed by triosephosphate isomerase (TIM): JIP62_02350.
(5) D-Glyceraldehyde 3-phosphate + Glycerone phosphate <=> D-Fructose 1,6-bisphosphate. D-Fructose 1,6-bisphosphate <=> Glycerone phosphate + D-Glyceraldehyde 3-phosphate (R01068, EC 4.1.2.13). Catalysed by fructose-bisphosphate aldolase, class II: JIP62_05450.
(6) D-Fructose 1,6-bisphosphate <=> D-Fructose 6-phosphate. D-Fructose 1,6-bisphosphate + H2O <=> D-Fructose 6-phosphate + Orthophosphate (R00762, EC 3.1.3.11). Catalysed by fructose-1,6-bisphosphatase II / sedoheptulose-1,7-bisphosphatase: glpX (JIP62_03035).
(7) D-Fructose 6-phosphate + D-Glyceraldehyde 3-phosphate <=> D-Erythrose 4-phosphate + D-Xylulose 5-phosphate. Reaction R01067 (tkt), as in step 1 of module M00007.
(8) D-Erythrose 4-phosphate + Glycerone phosphate <=> Sedoheptulose 1,7-bisphosphate. Sedoheptulose 1,7-bisphosphate <=> Glycerone phosphate + D-Erythrose 4-phosphate (R01829, EC 4.1.2.13). Catalysed by fructose-bisphosphate aldolase, class II: JIP62_05450.
(9) From the product of step 7: D-Erythrose 4-phosphate + D-Fructose 6-phosphate <=> Sedoheptulose 7-phosphate + D-Glyceraldehyde 3-phosphate. Reaction R08575 (fsa), as in step 2 of module M00007.
(10) From the product of step 8: Sedoheptulose 1,7-bisphosphate <=> Sedoheptulose 7-phosphate. Sedoheptulose 1,7-bisphosphate + H2O <=> Sedoheptulose 7-phosphate + Orthophosphate (R01845, EC 3.1.3.11, 3.1.3.37). Catalysed by fructose-1,6-bisphosphatase II / sedoheptulose-1,7-bisphosphatase: glpX.
(11) Sedoheptulose 7-phosphate + D-Glyceraldehyde 3-phosphate <=> D-Ribose 5-phosphate + D-Xylulose 5-phosphate. Reaction R01641 (tkt), as in step 3 of module M00007.
(12) D-Ribose 5-phosphate <=> D-Ribulose 5-phosphate. Reaction R01056 (rpiA), as in step 5 of module M00007.
(13) From the product of step 11: D-Xylulose 5-phosphate <=> D-Ribulose 5-phosphate. Reaction R01529 (JIP62_08390), as in step 4 of module M00007.
(14) D-Ribulose 5-phosphate <=> D-Ribulose 1,5-bisphosphate. Reaction R01523. No gene is listed for this step.

Pentose phosphate pathway (Pentose phosphate cycle) (module M00004, partly present)
(1) beta-D-Glucose 6-phosphate <=> D-Glucono-1,5-lactone 6-phosphate. Reaction R02736 (zwf), as in step 1 of module M00008. Alternatively: beta-D-Glucose 6-phosphate + NAD+ <=> D-Glucono-1,5-lactone 6-phosphate + NADH + H+ (R10907, EC 1.1.1.363). Catalysed by glucose-6-phosphate 1-dehydrogenase: zwf.
(2) D-Glucono-1,5-lactone 6-phosphate <=> 6-Phospho-D-gluconate. Reaction R02035 (pgl), as in step 2 of module M00008.
(3) 6-Phospho-D-gluconate <=> D-Ribulose 5-phosphate. Reaction R01528 or R10221. No gene is listed for this step.
(4) D-Ribulose 5-phosphate <=> D-Xylulose 5-phosphate. Reaction R01529 (JIP62_08390), as in step 4 of module M00007.
(5) From the product of step 3: D-Ribulose 5-phosphate <=> D-Ribose 5-phosphate. Reaction R01056 (rpiA), as in step 5 of module M00007.
(6) D-Ribose 5-phosphate + D-Xylulose 5-phosphate <=> Sedoheptulose 7-phosphate + D-Glyceraldehyde 3-phosphate. Reaction R01641 (tkt), as in step 3 of module M00007.
(7) Sedoheptulose 7-phosphate + D-Glyceraldehyde 3-phosphate <=> D-Erythrose 4-phosphate + D-Fructose 6-phosphate. Reaction R08575 (fsa), as in step 2 of module M00007.
(8) D-Erythrose 4-phosphate + D-Xylulose 5-phosphate <=> D-Fructose 6-phosphate + D-Glyceraldehyde 3-phosphate. Reaction R01067 (tkt), as in step 1 of module M00007.
(9) D-Fructose 6-phosphate <=> alpha-D-Glucose 6-phosphate. alpha-D-Glucose 6-phosphate <=> D-Fructose 6-phosphate (R13199, EC 5.3.1.9). Catalysed by glucose-6-phosphate isomerase: pgi (JIP62_09900).
(10) alpha-D-Glucose 6-phosphate <=> beta-D-Glucose 6-phosphate (R02739, EC 5.3.1.9). Catalysed by glucose-6-phosphate isomerase: pgi.

Reductive citrate cycle (Arnon-Buchanan cycle) (module M00173, partly present)
(1) Acetyl-CoA <=> Pyruvate. Reaction R01196 or R10866. No gene is listed for this step.
(2) Pyruvate <=> Phosphoenolpyruvate. Reaction R00206 (JIP62_13185), as in step 2 of module M00169.
(3) Phosphoenolpyruvate <=> Oxaloacetate. Reaction R00345 (ppc), as in step 1 of module M00168.
(4) Oxaloacetate <=> (S)-Malate. Reaction R00342 (mdh), as in step 2 of module M00168.
(5) (S)-Malate <=> Fumarate. (S)-Malate <=> Fumarate + H2O (R01082, EC 4.2.1.2). Catalysed by fumarate hydratase, class II: fumC (JIP62_04385).
(6) Fumarate <=> Succinate. Quinone + Succinate <=> Hydroquinone + Fumarate (R02164, EC 1.3.5.1). Catalysed by succinate dehydrogenase flavoprotein subunit: JIP62_11620; succinate dehydrogenase iron-sulfur subunit: JIP62_11615; succinate dehydrogenase cytochrome b subunit: sdhC (JIP62_11630); succinate dehydrogenase membrane anchor subunit: sdhD (JIP62_11625).
(7) Succinate <=> Succinyl-CoA. ATP + Succinate + CoA <=> ADP + Orthophosphate + Succinyl-CoA (R00405, EC 6.2.1.5). Catalysed by succinyl-CoA synthetase alpha subunit: sucD (JIP62_07405); succinyl-CoA synthetase beta subunit: sucC (JIP62_07385).
(8) Succinyl-CoA <=> 2-Oxoglutarate. Reaction R01197. No gene is listed for this step.
(9) 2-Oxoglutarate <=> Isocitrate. Isocitrate + NADP+ <=> 2-Oxoglutarate + CO2 + NADPH + H+ (R00267, EC 1.1.1.42). Catalysed by isocitrate dehydrogenase: JIP62_05980.
(10) Isocitrate <=> cis-Aconitate. Isocitrate <=> cis-Aconitate + H2O (R01900, EC 4.2.1.3). Catalysed by aconitate hydratase A / 2-methylisocitrate dehydratase: acnA (JIP62_10355).
(11) cis-Aconitate <=> Citrate. Citrate <=> cis-Aconitate + H2O (R01325, EC 4.2.1.3). Catalysed by aconitate hydratase A / 2-methylisocitrate dehydratase: acnA.
(12) Citrate <=> (3S)-Citryl-CoA. Reaction R01322. No gene is listed for this step.
(13) (3S)-Citryl-CoA <=> Oxaloacetate + Acetyl-CoA. Reaction R00354. No gene is listed for this step.

Ethylmalonyl pathway (module M00373, partly present)
(1) Acetyl-CoA <=> Acetoacetyl-CoA. 2 Acetyl-CoA <=> CoA + Acetoacetyl-CoA (R00238, EC 2.3.1.16, 2.3.1.9). Catalysed by acetyl-CoA C-acetyltransferase: JIP62_06820, JIP62_10125, JIP62_11280, JIP62_12085, JIP62_14500; acetyl-CoA acyltransferase: JIP62_11280, JIP62_12085, JIP62_11210.
(2) Acetoacetyl-CoA <=> (R)-3-Hydroxybutanoyl-CoA. (R)-3-Hydroxybutanoyl-CoA + NADP+ <=> Acetoacetyl-CoA + NADPH + H+ (R01977, EC 1.1.1.36). Catalysed by acetoacetyl-CoA reductase: phbB (JIP62_08760).
(3) (R)-3-Hydroxybutanoyl-CoA <=> Crotonoyl-CoA. (R)-3-Hydroxybutanoyl-CoA <=> Crotonoyl-CoA + H2O (R03027, EC 4.2.1.55). Catalysed by 3-hydroxybutyryl-CoA dehydratase: JIP62_14655.
(4) Crotonoyl-CoA <=> (2S)-Ethylmalonyl-CoA. Reaction R09291. No gene is listed for this step.
(5) (2S)-Ethylmalonyl-CoA <=> (2R)-Ethylmalonyl-CoA (R09979, EC 5.1.99.1). Catalysed by methylmalonyl-CoA/ethylmalonyl-CoA epimerase: mce (JIP62_01480), JIP62_11345.
(6) (2R)-Ethylmalonyl-CoA <=> (2S)-Methylsuccinyl-CoA. Reaction R09292. No gene is listed for this step.
(7) (2S)-Methylsuccinyl-CoA <=> 2-Methylfumaryl-CoA. Reaction R09293. No gene is listed for this step.
(8) 2-Methylfumaryl-CoA <=> L-erythro-3-Methylmalyl-CoA. Reaction R05076. No gene is listed for this step.
(9) L-erythro-3-Methylmalyl-CoA <=> Propanoyl-CoA + Glyoxylate. Reaction R00934. No gene is listed for this step.
(10) Glyoxylate <=> L-Malyl-CoA. Reaction R00473. No gene is listed for this step.
(11) L-Malyl-CoA <=> (S)-Malate. Reaction R10612. No gene is listed for this step.
(12) From the product of step 9: Propanoyl-CoA <=> (S)-Methylmalonyl-CoA. ATP + Propanoyl-CoA + HCO3- <=> ADP + Orthophosphate + (S)-Methylmalonyl-CoA (R01859, EC 6.4.1.3). Catalysed by propionyl-CoA carboxylase alpha subunit: JIP62_03630; propionyl-CoA carboxylase beta subunit: JIP62_14620.
(13) (S)-Methylmalonyl-CoA <=> (R)-Methylmalonyl-CoA. (R)-Methylmalonyl-CoA <=> (S)-Methylmalonyl-CoA (R02765, EC 5.1.99.1). Catalysed by methylmalonyl-CoA/ethylmalonyl-CoA epimerase: mce, JIP62_11345.
(14) (R)-Methylmalonyl-CoA <=> Succinyl-CoA (R00833, EC 5.4.99.2). Catalysed by methylmalonyl-CoA mutase: scpA (JIP62_12350), JIP62_12355.

Dimethylsulfoniopropionate (DMSP) degradation, demethylation pathway, DMSP => methanethiol (module M00990, partly present)
(1) S,S-Dimethyl-beta-propiothetin <=> 3-(Methylthio)propanoate. Reaction R10333. No gene is listed for this step.
(2) 3-(Methylthio)propanoate <=> 3-(Methylthio)propanoyl-CoA. ATP + 3-(Methylthio)propanoate + CoA <=> AMP + Diphosphate + 3-(Methylthio)propanoyl-CoA (R10820, EC 6.2.1.44). Catalysed by 3-(methylthio)propionyl---CoA ligase: JIP62_00680, JIP62_01880.
(3) 3-(Methylthio)propanoyl-CoA <=> 3-(Methylthio)acryloyl-CoA. 3-(Methylthio)propanoyl-CoA + Acceptor <=> 3-(Methylthio)acryloyl-CoA + Reduced acceptor (R11130, EC 1.3.99.41). Catalysed by 3-(methylsulfanyl)propanoyl-CoA dehydrogenase: JIP62_03820, JIP62_08260.
(4) 3-(Methylthio)acryloyl-CoA <=> Methanethiol + Acetaldehyde. Reaction R10936. No gene is listed for this step.

Further reactions
  Acetyl-CoA <=> Malonyl-CoA. ATP + Acetyl-CoA + HCO3- <=> ADP + Orthophosphate + Malonyl-CoA (R00742, EC 6.4.1.2). Catalysed by acetyl-CoA carboxylase, biotin carboxylase subunit: accC (JIP62_03450); acetyl-CoA carboxylase carboxyl transferase subunit alpha: JIP62_02240; acetyl-CoA carboxylase carboxyl transferase subunit beta: JIP62_11735; acetyl-CoA carboxylase biotin carboxyl carrier protein: accB (JIP62_03445).
  3-Hydroxypropionyl-CoA <=> Propenoyl-CoA. 3-Hydroxypropionyl-CoA <=> Propenoyl-CoA + H2O (R03045, EC 4.2.1.17). Catalysed by 3-hydroxyacyl-CoA dehydrogenase / enoyl-CoA hydratase / 3-hydroxybutyryl-CoA epimerase: JIP62_06825.
  Crotonoyl-CoA <=> (S)-3-Hydroxybutanoyl-CoA. (S)-3-Hydroxybutanoyl-CoA <=> Crotonoyl-CoA + H2O (R03026, EC 4.2.1.17). Catalysed by 3-hydroxyacyl-CoA dehydrogenase / enoyl-CoA hydratase / 3-hydroxybutyryl-CoA epimerase: JIP62_06825.
  (S)-3-Hydroxybutanoyl-CoA <=> Acetoacetyl-CoA. (S)-3-Hydroxybutanoyl-CoA + NAD+ <=> Acetoacetyl-CoA + NADH + H+ (R01975, EC 1.1.1.35). Catalysed by 3-hydroxyacyl-CoA dehydrogenase / enoyl-CoA hydratase / 3-hydroxybutyryl-CoA epimerase: JIP62_06825; 3-hydroxyacyl-CoA dehydrogenase: JIP62_11110.
  Oxaloacetate + Acetyl-CoA <=> Citrate. Citrate + CoA <=> Acetyl-CoA + H2O + Oxaloacetate (R00351, EC 2.3.3.1). Catalysed by citrate synthase: gltA (JIP62_02400), JIP62_08775.
  Isocitrate <=> Oxalosuccinate. Isocitrate + NADP+ <=> Oxalosuccinate + NADPH + H+ (R01899, EC 1.1.1.42). Catalysed by isocitrate dehydrogenase: JIP62_05980.
  Oxalosuccinate <=> 2-Oxoglutarate. Oxalosuccinate <=> 2-Oxoglutarate + CO2 (R00268, EC 1.1.1.42). Catalysed by isocitrate dehydrogenase: JIP62_05980.
  2-Oxoglutarate <=> L-Glutamate. L-Glutamate + NADP+ + H2O <=> 2-Oxoglutarate + Ammonia + NADPH + H+ (R00248, EC 1.4.1.13). Catalysed by glutamate synthase (NADPH) large chain: gltB (JIP62_05120); glutamate synthase (NADPH) small chain: JIP62_05125.
  5-Oxopentanoate <=> Glutarate. 5-Oxopentanoate + NAD+ + H2O <=> Glutarate + NADH + H+ (R02401, EC 1.2.1.20). Catalysed by succinate-semialdehyde dehydrogenase / glutarate-semialdehyde dehydrogenase: JIP62_10895, JIP62_11175.
  Glutarate <=> Glutaryl-CoA. Glutarate + Succinyl-CoA <=> Glutaryl-CoA + Succinate (R13035, EC 2.8.3.-). Catalysed by glutaryl-CoA transferase: JIP62_07435.
  Glutaryl-CoA <=> Crotonoyl-CoA. Glutaryl-CoA + Electron-transferring flavoprotein <=> Crotonoyl-CoA + Reduced electron-transferring flavoprotein + CO2 (R02488, EC 1.3.8.6). Catalysed by glutaryl-CoA dehydrogenase: JIP62_10110.
  L-2-Aminoadipate 6-semialdehyde <=> L-2-Aminoadipate (R13037). Catalysed by L-aminoadipate-semialdehyde dehydrogenase: JIP62_12780.
  Glycine <=> L-Serine. 5,10-Methylenetetrahydrofolate + Glycine + H2O <=> Tetrahydrofolate + L-Serine (R00945, EC 2.1.2.1). Catalysed by glycine hydroxymethyltransferase: JIP62_01710.
  Hydroxypyruvate <=> D-Glycerate. D-Glycerate + NAD+ <=> Hydroxypyruvate + NADH + H+ (R01388, EC 1.1.1.26). Catalysed by glyoxylate reductase: JIP62_07465.
  2-Phospho-D-glycerate <=> Phosphoenolpyruvate. 2-Phospho-D-glycerate <=> Phosphoenolpyruvate + H2O (R00658, EC 4.2.1.11). Catalysed by enolase 1/2/3: eno (JIP62_02795).
  trans-Cinnamate <=> cis-3-(3-Carboxyethenyl)-3,5-cyclohexadiene-1,2-diol. trans-Cinnamate + Oxygen + NADH + H+ <=> cis-3-(3-Carboxyethenyl)-3,5-cyclohexadiene-1,2-diol + NAD+ (R06783, EC 1.14.12.19). Catalysed by 3-phenylpropionate/trans-cinnamate dioxygenase ferredoxin reductase component: JIP62_06790.
  Phenylacetic acid <=> Phenylacetyl-CoA. ATP + Phenylacetic acid + CoA <=> AMP + Diphosphate + Phenylacetyl-CoA (R02539, EC 6.2.1.30). Catalysed by phenylacetate-CoA ligase: JIP62_11125.
  2-(1,2-Epoxy-1,2-dihydrophenyl)acetyl-CoA <=> 2-Oxepin-2(3H)-ylideneacetyl-CoA (R09837, EC 5.3.3.18). Catalysed by 2-(1,2-epoxy-1,2-dihydrophenyl)acetyl-CoA isomerase: JIP62_11265.
  3-Oxo-5,6-dehydrosuberyl-CoA <=> 5-Carboxy-2-pentenoyl-CoA. 3-Oxo-5,6-dehydrosuberyl-CoA + CoA <=> 5-Carboxy-2-pentenoyl-CoA + Acetyl-CoA (R09839, EC 2.3.1.223). Catalysed by 2-(1,2-epoxy-1,2-dihydrophenyl)acetyl-CoA isomerase: JIP62_11265.
  5-Carboxy-2-pentenoyl-CoA <=> (3S)-3-Hydroxyadipyl-CoA. 5-Carboxy-2-pentenoyl-CoA + H2O <=> (3S)-3-Hydroxyadipyl-CoA (R06942, EC 4.2.1.17). Catalysed by 3-hydroxyacyl-CoA dehydrogenase / enoyl-CoA hydratase / 3-hydroxybutyryl-CoA epimerase: JIP62_06825.
  (3S)-3-Hydroxyadipyl-CoA <=> 3-Oxoadipyl-CoA. (3S)-3-Hydroxyadipyl-CoA + NAD+ <=> 3-Oxoadipyl-CoA + NADH + H+ (R06941, EC 1.1.1.157, 1.1.1.35). Catalysed by 3-hydroxybutyryl-CoA dehydrogenase: JIP62_10230; 3-hydroxyacyl-CoA dehydrogenase / enoyl-CoA hydratase / 3-hydroxybutyryl-CoA epimerase: JIP62_06825.
  3-Oxoadipyl-CoA <=> Succinyl-CoA. Succinyl-CoA + Acetyl-CoA <=> CoA + 3-Oxoadipyl-CoA (R00829, EC 2.3.1.16). Catalysed by acetyl-CoA acyltransferase: JIP62_11280, JIP62_12085, JIP62_11210.
  Acetate <=> Acetyl-CoA. ATP + Acetate + CoA <=> AMP + Diphosphate + Acetyl-CoA (R00235, EC 6.2.1.1). Catalysed by acetyl-CoA synthetase: acs (JIP62_02310).
  10-Formyltetrahydrofolate <=> 5,10-Methenyltetrahydrofolate. 5,10-Methenyltetrahydrofolate + H2O <=> 10-Formyltetrahydrofolate + H+ (R01655, EC 3.5.4.9). Catalysed by methylenetetrahydrofolate dehydrogenase (NADP+) / methenyltetrahydrofolate cyclohydrolase: JIP62_01600.
  5,10-Methenyltetrahydrofolate <=> 5,10-Methylenetetrahydrofolate. 5,10-Methylenetetrahydrofolate + NADP+ <=> 5,10-Methenyltetrahydrofolate + NADPH (R01220, EC 1.5.1.5). Catalysed by methylenetetrahydrofolate dehydrogenase (NADP+) / methenyltetrahydrofolate cyclohydrolase: JIP62_01600.
  5,10-Methylenetetrahydrofolate <=> 5-Methyltetrahydrofolate. 5-Methyltetrahydrofolate + NAD+ <=> 5,10-Methylenetetrahydrofolate + NADH + H+ (R07168, EC 1.5.1.54). Catalysed by methylenetetrahydrofolate reductase (NADH): metF (JIP62_00740).
  (2R)-3-Sulfolactate <=> 3-Sulfopyruvate. (2R)-3-Sulfolactate + NAD+ <=> 3-Sulfopyruvate + NADH + H+ (R07136, EC 1.1.1.37). Catalysed by malate dehydrogenase: mdh.
  L-Aspartate <=> 4-Phospho-L-aspartate. ATP + L-Aspartate <=> ADP + 4-Phospho-L-aspartate (R00480, EC 2.7.2.4). Catalysed by aspartate kinase: JIP62_09300.
  4-Phospho-L-aspartate <=> L-Aspartate 4-semialdehyde. L-Aspartate 4-semialdehyde + Orthophosphate + NADP+ <=> 4-Phospho-L-aspartate + NADPH + H+ (R02291, EC 1.2.1.11). Catalysed by aspartate-semialdehyde dehydrogenase: JIP62_09005.
  2-Dehydro-3-deoxy-D-gluconate <=> 2-Dehydro-3-deoxy-6-phospho-D-gluconate. ATP + 2-Dehydro-3-deoxy-D-gluconate <=> ADP + 2-Dehydro-3-deoxy-6-phospho-D-gluconate (R01541, EC 2.7.1.45). Catalysed by 2-dehydro-3-deoxygluconokinase: JIP62_05025.
  3-Oxopropanoate <=> Acetyl-CoA. 3-Oxopropanoate + CoA + NAD+ <=> Acetyl-CoA + CO2 + NADH + H+ (R00705, EC 1.2.1.18, 1.2.1.27). Catalysed by malonate-semialdehyde dehydrogenase (acetylating) / methylmalonate-semialdehyde dehydrogenase: JIP62_09565.
  3-Oxopropanoate <=> Acetyl-CoA. 3-Oxopropanoate + CoA + NADP+ <=> Acetyl-CoA + CO2 + NADPH + H+ (R00706, EC 1.2.1.18). Catalysed by malonate-semialdehyde dehydrogenase (acetylating) / methylmalonate-semialdehyde dehydrogenase: JIP62_09565.
  (Z)-But-2-ene-1,2,3-tricarboxylate <=> (2S,3R)-3-Hydroxybutane-1,2,3-tricarboxylate. (2S,3R)-3-Hydroxybutane-1,2,3-tricarboxylate <=> (Z)-But-2-ene-1,2,3-tricarboxylate + H2O (R04425, EC 4.2.1.99). Catalysed by aconitate hydratase A / 2-methylisocitrate dehydratase: acnA.
  Glycolate <=> Glyoxylate. Glycolate + NAD+ <=> Glyoxylate + NADH + H+ (R00717, EC 1.1.1.26). Catalysed by glyoxylate reductase: JIP62_07465.
  Fumarate + Acetoacetate <=> 4-Fumarylacetoacetate. Acetoacetate + Fumarate <=> 4-Fumarylacetoacetate + H2O (R01364, EC 3.7.1.2). Catalysed by fumarylacetoacetate (FAA) hydrolase: JIP62_07590.
